One subsystem of AGORA2 Cutibacterium acnes FZ1 2 0, a genome-scale metabolic model of Cutibacterium acnes FZ1 2 0, version 2.01: 458 reactions and 116 genes (part 3 of 3).

300. Transport of Ammonium ion, EC 3.2.1.18
   Ammonium [extracellular space] <-> Ammonium [cytosol]

301. NADH:flavorubredoxin oxidoreductase, EC 1.7.1.14
   proton + Nicotinamide adenine dinucleotide - reduced + 2 Nitric oxide -> Water + Nitrous oxide + Nicotinamide adenine dinucleotide  (cytosol)
   Genes: WP_002551241.1

302. nitrate transport in via nitrite antiport
   Nitrite [cytosol] + Nitrate [extracellular space] -> Nitrite [extracellular space] + Nitrate [cytosol]
   Genes: 1276649.3.541_9.peg

303. transport of D-Glucuronate Nisoldipine (M5) Glucuronide
   Nisoldipine (M5) Glucuronide [extracellular space] -> Nisoldipine (M5) Glucuronide [cytosol]
   Genes: 1276649.3.2404_58.peg

304. beta-glucuronidase reaction product export Nisoldipine (M5)
   Nisoldipine (M5) [cytosol] -> Nisoldipine (M5) [extracellular space]

305. transport of D-Glucuronate Norverapamil Glucuronide
   Norverapamil Glucuronide [extracellular space] -> Norverapamil Glucuronide [cytosol]
   Genes: 1276649.3.2404_58.peg

306. beta-glucuronidase reaction product export Norverapamil
   Norverapamil [cytosol] -> Norverapamil [extracellular space]

307. transport of D-Glucuronate N-Hydroxylated Phenacetin Glucuronide
   N-Hydroxylated Phenacetin Glucuronide [extracellular space] -> N-Hydroxylated Phenacetin Glucuronide [cytosol]
   Genes: 1276649.3.2404_58.peg

308. beta-glucuronidase reaction product export N-Hydroxylated Phenacetin
   N-Hydroxylated Phenacetin [cytosol] -> N-Hydroxylated Phenacetin [extracellular space]

309. O2 transport in via diffusion
   O2 [extracellular space] -> O2 [cytosol]

310. transport of D-Glucuronate O-Desmethylepigalantamine Glucuronide
   O-Desmethylepigalantamine Glucuronide [extracellular space] -> O-Desmethylepigalantamine Glucuronide [cytosol]
   Genes: 1276649.3.2404_58.peg

311. beta-glucuronidase reaction product export O-Desmethylepigalantamine
   O-Desmethylepigalantamine [cytosol] -> O-Desmethylepigalantamine [extracellular space]

312. transport of D-Glucuronate O-Desmethylgalantamine Glucuronide
   O-Desmethylgalantamine Glucuronide [extracellular space] -> O-Desmethylgalantamine Glucuronide [cytosol]
   Genes: 1276649.3.2404_58.peg

313. beta-glucuronidase reaction product export O-Desmethylgalantamine
   O-Desmethylgalantamine [cytosol] -> O-Desmethylgalantamine [extracellular space]

314. transport of D-Glucuronate Etravarine Monohydroxylated Glucuronide (M7)
   Etravarine Monohydroxylated Glucuronide (M7) [extracellular space] -> Etravarine Monohydroxylated Glucuronide (M7) [cytosol]
   Genes: 1276649.3.2404_58.peg

315. beta-glucuronidase reaction product export Etravarine Monohydroxylated (M1  M2  M3)
   Etravarine Monohydroxylated (M1, M2, M3) [cytosol] -> Etravarine Monohydroxylated (M1, M2, M3) [extracellular space]

316. transport of D-Glucuronate Phenobarbital O-Glucuronide
   Phenobarbital O-Glucuronide [extracellular space] -> Phenobarbital O-Glucuronide [cytosol]
   Genes: 1276649.3.2404_58.peg

317. beta-glucuronidase reaction product export P-Hydroxyphenobarbital
   P-Hydroxyphenobarbital [cytosol] -> P-Hydroxyphenobarbital [extracellular space]

318. Oxalate secretion by diffusion
   oxalate(2-) [cytosol] -> oxalate(2-) [extracellular space]

319. Lead (Pb+2) ABC transporter
   ATP [cytosol] + Water [cytosol] + Lead [cytosol] -> ADP [cytosol] + proton [cytosol] + Lead [extracellular space] + hydrogenphosphate [cytosol]
   Genes: TIA1EST31_RS07545 or TIA1EST31_RS00485

320. L-phenylalanine reversible transport via proton symport
   proton [extracellular space] + L-phenylalanine [extracellular space] <-> proton [cytosol] + L-phenylalanine [cytosol]
   Genes: 1276649.3.2096_17.peg

321. transport of D-Glucuronate 3-(3-hydroxyphenyl)propionate glucuronide
   3-(3-Hydroxyphenyl)Propionate Glucuronide [extracellular space] -> 3-(3-Hydroxyphenyl)Propionate Glucuronide [cytosol]
   Genes: 1276649.3.2404_58.peg

322. beta-glucuronidase reaction product export 3-(3-hydroxyphenyl)propionate
   p-hydroxyphenylpropionic acid [cytosol] -> p-hydroxyphenylpropionic acid [extracellular space]

323. transport of D-Glucuronate Phenacetin Glucuronide
   Phenacetin Glucuronide [extracellular space] -> Phenacetin Glucuronide [cytosol]
   Genes: 1276649.3.2404_58.peg

324. pimelate transport via diffusion, reversible
   Pimelate [extracellular space] <-> Pimelate [cytosol]

325. phosphate transport via ABC system, EC 3.6.3.27
   ATP [cytosol] + Water [cytosol] + hydrogenphosphate [extracellular space] -> ADP [cytosol] + proton [cytosol] + 2 hydrogenphosphate [cytosol]
   Genes: TIA1EST31_RS09230 and TIA1EST31_RS09235 and TIA1EST31_RS09225 and TIA1EST31_RS09240

326. Transport of Orthophosphate, EC 3.2.1.18
   proton [extracellular space] + hydrogenphosphate [extracellular space] <-> proton [cytosol] + hydrogenphosphate [cytosol]
   Genes: TIA1EST31_RS01395

327. Pantothenate sodium symporter
   Sodium [extracellular space] + (R)-Pantothenate [extracellular space] -> Sodium [cytosol] + (R)-Pantothenate [cytosol]

328. Propionate transport via proton symport reversible
   proton [cytosol] + Propionate [cytosol] <-> proton [extracellular space] + Propionate [extracellular space]

329. Diphosphate exporter
   Diphosphate [cytosol] -> Diphosphate [extracellular space]
   Genes: TIA1EST31_RS01395

330. transport of D-Glucuronate Probenecid Acyl Beta-D-Glucuronide
   Probenecid Acyl Beta-D-Glucuronide [extracellular space] -> Probenecid Acyl Beta-D-Glucuronide [cytosol]
   Genes: 1276649.3.2404_58.peg

331. beta-glucuronidase reaction product export Probenecid
   Probenecid [cytosol] -> Probenecid [extracellular space]

332. transport of D-Glucuronate Prontosil Glucuronide
   Prontosil Glucuronide [extracellular space] -> Prontosil Glucuronide [cytosol]
   Genes: 1276649.3.2404_58.peg

333. beta-glucuronidase reaction product export Prontosil
   Prontosil [cytosol] -> Prontosil [extracellular space]

334. transport of D-Glucuronate Propranolol Glucuronide
   Propranolol Glucuronide [extracellular space] -> Propranolol Glucuronide [cytosol]
   Genes: 1276649.3.2404_58.peg

335. beta-glucuronidase reaction product export Propranolol
   Propranolol [cytosol] -> Propranolol [extracellular space]

336. L-proline transport via ABC system
   ATP [cytosol] + Water [cytosol] + L-proline [extracellular space] -> ADP [cytosol] + proton [cytosol] + hydrogenphosphate [cytosol] + L-proline [cytosol]
   Genes: (TIA1EST31_RS03840 or TIA1EST31_RS08945) or TIA1EST31_RS08960

337. transport of D-Glucuronate Paroxetine Mii Glucuronide
   Paroxetine Mii Glucuronide [extracellular space] -> Paroxetine Mii Glucuronide [cytosol]
   Genes: 1276649.3.2404_58.peg

338. beta-glucuronidase reaction product export Paroxetine Mii
   Paroxetine Mii [cytosol] -> Paroxetine Mii [extracellular space]

339. transport of D-Glucuronate Paroxetine Mi Glucuronide
   Paroxetine Mi Glucuronide [extracellular space] -> Paroxetine Mi Glucuronide [cytosol]
   Genes: 1276649.3.2404_58.peg

340. beta-glucuronidase reaction product export Paroxetine Mi
   Paroxetine Mi [cytosol] -> Paroxetine Mi [extracellular space]

341. transport of D-Glucuronate pitavastatin-glucuronide
   pitavastatin-glucuronide [extracellular space] -> pitavastatin-glucuronide [cytosol]
   Genes: 1276649.3.2404_58.peg

342. beta-glucuronidase reaction product export pitavastatin
   pitavastatin [cytosol] -> pitavastatin [extracellular space]

343. transport of D-Glucuronate pravastatin glucuronide
   pravastatin glucuronide [extracellular space] -> pravastatin glucuronide [cytosol]
   Genes: 1276649.3.2404_58.peg

344. beta-glucuronidase reaction product export pravastatin
   pravastatin [cytosol] -> pravastatin [extracellular space]

345. Pyridoxine transport via ECF transporter
   ATP [cytosol] + Water [cytosol] + Pyridoxine [extracellular space] -> ADP [cytosol] + proton [cytosol] + hydrogenphosphate [cytosol] + Pyridoxine [cytosol]

346. transport of D-Glucuronate Lactam N-Glucuronide Of R406
   Lactam N-Glucuronide Of R406 [extracellular space] -> Lactam N-Glucuronide Of R406 [cytosol]
   Genes: 1276649.3.2404_58.peg

347. beta-glucuronidase reaction product export R406
   R406 [cytosol] -> R406 [extracellular space]

348. transport of D-Glucuronate Glucuronide R529
   Glucuronide R529 [extracellular space] -> Glucuronide R529 [cytosol]
   Genes: 1276649.3.2404_58.peg

349. beta-glucuronidase reaction product export R529
   R529 [cytosol] -> R529 [extracellular space]

350. Transport of regorafenib-glucuronide
   regorafenib-N-ß-glucuronide [extracellular space] -> regorafenib-N-ß-glucuronide [cytosol]
   Genes: 1276649.3.2404_58.peg

351. beta-glucuronidase reaction product export regorafenib
   Regorafenib [cytosol] -> Regorafenib [extracellular space]

352. transport of D-Glucuronate Repaglinide Acyl-Beta-D-Glucuronide
   Repaglinide Acyl-Beta-D-Glucuronide [extracellular space] -> Repaglinide Acyl-Beta-D-Glucuronide [cytosol]
   Genes: 1276649.3.2404_58.peg

353. beta-glucuronidase reaction product export Repaglinide
   Repaglinide [cytosol] -> Repaglinide [extracellular space]

354. transport of D-Glucuronate SKF 104557 Carbamyl Glucuronide
   SKF 104557 Carbamyl Glucuronide [extracellular space] -> SKF 104557 Carbamyl Glucuronide [cytosol]
   Genes: 1276649.3.2404_58.peg

355. beta-glucuronidase reaction product export SKF 104557  (N-Despropyl Ropinirole)
   SKF 104557 (N-Despropyl Ropinirole) [cytosol] -> SKF 104557 (N-Despropyl Ropinirole) [extracellular space]

356. transport of D-Glucuronate SKF 96990 Glucuronide
   SKF 96990 Glucuronide [extracellular space] -> SKF 96990 Glucuronide [cytosol]
   Genes: 1276649.3.2404_58.peg

357. beta-glucuronidase reaction product export SKF 96990
   SKF 96990 [cytosol] -> SKF 96990 [extracellular space]

358. transport of D-Glucuronate SKF 89124 Glucuronide
   SKF 89124 Glucuronide [extracellular space] -> SKF 89124 Glucuronide [cytosol]
   Genes: 1276649.3.2404_58.peg

359. beta-glucuronidase reaction product export Hydroxy Ropinirole
   Hydroxy Ropinirole [cytosol] -> Hydroxy Ropinirole [extracellular space]

360. transport of D-Glucuronate rosuvastatin-glucuronide
   rosuvastatin-glucuronide [extracellular space] -> rosuvastatin-glucuronide [cytosol]
   Genes: 1276649.3.2404_58.peg

361. beta-glucuronidase reaction product export rosuvastatin
   rosuvastatin [cytosol] -> rosuvastatin [extracellular space]

362. transport of D-Glucuronate R-6-Hydroxywarfarin Glucuronate
   R-6-Hydroxywarfarin Glucuronate [extracellular space] -> R-6-Hydroxywarfarin Glucuronate [cytosol]
   Genes: 1276649.3.2404_58.peg

363. beta-glucuronidase reaction product export R-6-Hydroxywarfarin
   R-6-Hydroxywarfarin [cytosol] -> R-6-Hydroxywarfarin [extracellular space]

364. transport of D-Glucuronate R-7-Hydroxy Warfarin Glucuronate
   R-7-Hydroxy Warfarin Glucuronate [extracellular space] -> R-7-Hydroxy Warfarin Glucuronate [cytosol]
   Genes: 1276649.3.2404_58.peg

365. beta-glucuronidase reaction product export R-7-Hydroxywarfarin
   R-7-Hydroxywarfarin [cytosol] -> R-7-Hydroxywarfarin [extracellular space]

366. transport of D-Glucuronate R-8-Hydroxywarfarin Glucuronate
   R-8-Hydroxywarfarin Glucuronate [extracellular space] -> R-8-Hydroxywarfarin Glucuronate [cytosol]
   Genes: 1276649.3.2404_58.peg

367. beta-glucuronidase reaction product export R-8-Hydroxywarfarin
   R-8-Hydroxywarfarin [cytosol] -> R-8-Hydroxywarfarin [extracellular space]

368. salicin transport via PEP:Pyr PTS
   Phosphoenolpyruvate [cytosol] + Salicin [extracellular space] -> Pyruvate [cytosol] + Salicin 6-phosphate [cytosol]
   Genes: TIA1EST31_RS05655 and TIA1EST31_RS05655 and TIA1EST31_RS05655 and TIA1EST31_RS09175 and unknown gene

369. D sorbitol transport via PEPPyr PTS
   Phosphoenolpyruvate [cytosol] + D-glucitol [extracellular space] -> Pyruvate [cytosol] + D-Sorbitol 6-phosphate [cytosol]
   Genes: TIA1EST31_RS03815 and TIA1EST31_RS03810 and unknown gene and (TIA1EST31_RS09160 or TIA1EST31_RS03805) and TIA1EST31_RS09175

370. beta-glucuronidase reaction product export Sb-611855 (Intermediate Of M3)
   Sb-611855 (Intermediate Of M3) [cytosol] -> Sb-611855 (Intermediate Of M3) [extracellular space]

371. beta-glucuronidase reaction product export Sb_Y (Intermediate Of M4)
   Sb_Y (Intermediate Of M4) [cytosol] -> Sb_Y (Intermediate Of M4) [extracellular space]

372. transport of D-Glucuronate SCH 488128
   SCH 488128 [extracellular space] -> SCH 488128 [cytosol]
   Genes: 1276649.3.2404_58.peg

373. transport of D-Glucuronate SCH 57871 Glucuronide
   SCH 57871 Glucuronide [extracellular space] -> SCH 57871 Glucuronide [cytosol]
   Genes: 1276649.3.2404_58.peg

374. beta-glucuronidase reaction product export SCH 57871
   SCH 57871 [cytosol] -> SCH 57871 [extracellular space]

375. transport of D-Glucuronate Nw 1689 Acyl Glucuronide
   Nw 1689 Acyl Glucuronide [extracellular space] -> Nw 1689 Acyl Glucuronide [cytosol]
   Genes: 1276649.3.2404_58.peg

376. beta-glucuronidase reaction product export Nw 1689 (N-Dealkylated Safinamide)
   Nw 1689 (N-Dealkylated Safinamide) [cytosol] -> Nw 1689 (N-Dealkylated Safinamide) [extracellular space]

377. transport of D-Glucuronate Sulfathiazole Glucuronide
   Sulfathiazole Glucuronide [extracellular space] -> Sulfathiazole Glucuronide [cytosol]
   Genes: 1276649.3.2404_58.peg

378. beta-glucuronidase reaction product export Sulfathiazole
   Sulfathiazole [cytosol] -> Sulfathiazole [extracellular space]

379. transport of D-Glucuronate simvastatin-acyl-glucuronide
   simvastatin-acyl-glucuronide [extracellular space] -> simvastatin-acyl-glucuronide [cytosol]
   Genes: 1276649.3.2404_58.peg

380. transport of D-Glucuronate 2-Sulfamoylacetylphenol Glucuronide
   2-Sulfamoylacetylphenol Glucuronide [extracellular space] -> 2-Sulfamoylacetylphenol Glucuronide [cytosol]
   Genes: 1276649.3.2404_58.peg

381. beta-glucuronidase reaction product export 2-Sulfamoylacetylphenol
   2-Sulfamoylacetylphenol [cytosol] -> 2-Sulfamoylacetylphenol [extracellular space]

382. beta-glucuronidase reaction product export simvastatin dihydroxy acid form
   simvastatin dihydroxy acid form [cytosol] -> simvastatin dihydroxy acid form [extracellular space]

383. transport of D-Glucuronate SN38 glucuronide
   SN38 glucuronide [extracellular space] -> SN38 glucuronide [cytosol]
   Genes: 1276649.3.2404_58.peg

384. beta-glucuronidase reaction product export SN-38 (active metabolite of irinotecan)
   SN-38 [cytosol] -> SN-38 [extracellular space]

385. sulfate transport in via proton symport
   proton [extracellular space] + sulfate [extracellular space] <-> proton [cytosol] + sulfate [cytosol]

386. spermidine transport via ABC system, EC 3.6.3.31
   ATP [cytosol] + Water [cytosol] + Spermidine [extracellular space] -> ADP [cytosol] + proton [cytosol] + hydrogenphosphate [cytosol] + Spermidine [cytosol]

387. transport of D-Glucuronate Sulfinpyrazone Glucuronide
   Sulfinpyrazone Glucuronide [extracellular space] -> Sulfinpyrazone Glucuronide [cytosol]
   Genes: 1276649.3.2404_58.peg

388. transport of D-Glucuronate Sulfinpyrazone Sulfone Glucuronide
   Sulfinpyrazone Sulfone Glucuronide [extracellular space] -> Sulfinpyrazone Sulfone Glucuronide [cytosol]
   Genes: 1276649.3.2404_58.peg

389. beta-glucuronidase reaction product export Sulfinpyrazone Sulfone
   Sulfinpyrazone Sulfone [cytosol] -> Sulfinpyrazone Sulfone [extracellular space]

390. beta-glucuronidase reaction product export Sulfinpyrazone
   Sulfinpyrazone [cytosol] -> Sulfinpyrazone [extracellular space]

391. transport of D-Glucuronate Sitagliptin M3 (Ether Glucuronide Conjugate Of A Hydroxylated Derivative)
   Sitagliptin M3 (Ether Glucuronide Conjugate Of A Hydroxylated Derivative) [extracellular space] -> Sitagliptin M3 (Ether Glucuronide Conjugate Of A Hydroxylated Derivative) [cytosol]
   Genes: 1276649.3.2404_58.peg

392. transport of D-Glucuronate Sitagliptin M4 (N-Carbomyl Glucuronide Conjugate)
   Sitagliptin M4 (N-Carbomyl Glucuronide Conjugate) [extracellular space] -> Sitagliptin M4 (N-Carbomyl Glucuronide Conjugate) [cytosol]
   Genes: 1276649.3.2404_58.peg

393. beta-glucuronidase reaction product export Sitagliptin
   Sitagliptin [cytosol] -> Sitagliptin [extracellular space]

394. succinate transport via proton symport
   proton [extracellular space] + Succinate [extracellular space] <-> proton [cytosol] + Succinate [cytosol]

395. sucrose transport via PEP:Pyr PTS, EC 2.7.1.69
   Phosphoenolpyruvate [cytosol] + Sucrose [extracellular space] -> Pyruvate [cytosol] + Sucrose 6-phosphate [cytosol]
   Genes: unknown genes and TIA1EST31_RS09175 and unknown gene

396. transport of D-Glucuronate S-4-Hydroxywarfarin Glucuronate
   S-4-Hydroxywarfarin Glucuronate [extracellular space] -> S-4-Hydroxywarfarin Glucuronate [cytosol]
   Genes: 1276649.3.2404_58.peg

397. beta-glucuronidase reaction product export S-4-Hydroxywarfarin
   S-4-Hydroxywarfarin [cytosol] -> S-4-Hydroxywarfarin [extracellular space]

398. transport of D-Glucuronate S-6-Hydroxywarfarin Glucuronate
   S-6-Hydroxywarfarin Glucuronate [extracellular space] -> S-6-Hydroxywarfarin Glucuronate [cytosol]
   Genes: 1276649.3.2404_58.peg

399. beta-glucuronidase reaction product export S-6-Hydroxywarfarin
   S-6-Hydroxywarfarin [cytosol] -> S-6-Hydroxywarfarin [extracellular space]

400. transport of D-Glucuronate N-(2-Methyl-3-Chlorophenyl)-Anthranilic Acid
   N-(2-Methyl-3-Chlorophenyl)-Anthranilic Acid [extracellular space] -> N-(2-Methyl-3-Chlorophenyl)-Anthranilic Acid [cytosol]
   Genes: 1276649.3.2404_58.peg

401. transport of D-Glucuronate Troglitazone Glucuronide
   Troglitazone Glucuronide [extracellular space] -> Troglitazone Glucuronide [cytosol]
   Genes: 1276649.3.2404_58.peg

402. beta-glucuronidase reaction product export Troglitazone
   Troglitazone [cytosol] -> Troglitazone [extracellular space]

403. Thiamine Transport in via Proton Antiport
   proton [cytosol] + Thiamin [extracellular space] <-> proton [extracellular space] + Thiamin [cytosol]
   Genes: TIA1EST31_RS07880 or TIA1EST31_RS00635

404. beta-glucuronidase reaction product export thiomethyl-sulphoxide-conjugate-acetaminophen
   thiomethyl-sulphoxide-conjugate-acetaminophen [cytosol] -> thiomethyl-sulphoxide-conjugate-acetaminophen [extracellular space]

405. beta-glucuronidase reaction product export Tolfenamic Acid 1A
   Tolfenamic Acid 1A [cytosol] -> Tolfenamic Acid 1A [extracellular space]

406. beta-glucuronidase reaction product export Tolfenamic Acid 1B
   Tolfenamic Acid 1B [cytosol] -> Tolfenamic Acid 1B [extracellular space]

407. beta-glucuronidase reaction product export Tolfenamic Acid 1X
   Tolfenamic Acid 1X [cytosol] -> Tolfenamic Acid 1X [extracellular space]

408. beta-glucuronidase reaction product export Tolfenamic Acid 2A
   Tolfenamic Acid 2A [cytosol] -> Tolfenamic Acid 2A [extracellular space]

409. beta-glucuronidase reaction product export Tolfenamic Acid 2
   Tolfenamic Acid 2 [cytosol] -> Tolfenamic Acid 2 [extracellular space]

410. beta-glucuronidase reaction product export Tolfenamic Acid 3
   Tolfenamic Acid 3 [cytosol] -> Tolfenamic Acid 3 [extracellular space]

411. beta-glucuronidase reaction product export Tolfenamic Acid 4
   Tolfenamic Acid 4 [cytosol] -> Tolfenamic Acid 4 [extracellular space]

412. transport of D-Glucuronate N-(2-Hydroxymethyl-3-Chlorophenyl)-Anthranilic Acid
   N-(2-Hydroxymethyl-3-Chlorophenyl)-Anthranilic Acid [extracellular space] -> N-(2-Hydroxymethyl-3-Chlorophenyl)-Anthranilic Acid [cytosol]
   Genes: 1276649.3.2404_58.peg

413. transport of D-Glucuronate N-(2-Hydroxymethyl-3-Chloro-4-Hydroxyphenyl)-Anthranilic Acid
   N-(2-Hydroxymethyl-3-Chloro-4-Hydroxyphenyl)-Anthranilic Acid [extracellular space] -> N-(2-Hydroxymethyl-3-Chloro-4-Hydroxyphenyl)-Anthranilic Acid [cytosol]
   Genes: 1276649.3.2404_58.peg

414. transport of D-Glucuronate N-(2-Formyl-3-Chlorophenyl) Anthranilic Acid
   N-(2-Formyl-3-Chlorophenyl) Anthranilic Acid [extracellular space] -> N-(2-Formyl-3-Chlorophenyl) Anthranilic Acid [cytosol]
   Genes: 1276649.3.2404_58.peg

415. transport of D-Glucuronate Tolfenamic Acid M4A
   Tolfenamic Acid M4A [extracellular space] -> Tolfenamic Acid M4A [cytosol]
   Genes: 1276649.3.2404_58.peg

416. transport of D-Glucuronate N-(2-Methyl-3- Chloro-4-Hydroxyphenyl)-Anthranilic Acid
   N-(2-Methyl-3- Chloro-4-Hydroxyphenyl)-Anthranilic Acid [extracellular space] -> N-(2-Methyl-3- Chloro-4-Hydroxyphenyl)-Anthranilic Acid [cytosol]
   Genes: 1276649.3.2404_58.peg

417. transport of D-Glucuronate Tolfenamic Acid M5A
   Tolfenamic Acid M5A [extracellular space] -> Tolfenamic Acid M5A [cytosol]
   Genes: 1276649.3.2404_58.peg

418. transport of D-Glucuronate Tolfenamic Acid M5B
   Tolfenamic Acid M5B [extracellular space] -> Tolfenamic Acid M5B [cytosol]
   Genes: 1276649.3.2404_58.peg

419. transport of D-Glucuronate N-(2-Carboxy-3-Chlorophenyl)-Anthranilic Acid
   N-(2-Carboxy-3-Chlorophenyl)-Anthranilic Acid [extracellular space] -> N-(2-Carboxy-3-Chlorophenyl)-Anthranilic Acid [cytosol]
   Genes: 1276649.3.2404_58.peg

420. transport of D-Glucuronate N-(2-Methyl-3-Chloro-4-Metoxyphenyl)-Anthranilic Acid
   N-(2-Methyl-3-Chloro-4-Metoxyphenyl)-Anthranilic Acid [extracellular space] -> N-(2-Methyl-3-Chloro-4-Metoxyphenyl)-Anthranilic Acid [cytosol]
   Genes: 1276649.3.2404_58.peg

421. beta-glucuronidase reaction product export Tolfenamic Acid
   Tolfenamic Acid [cytosol] -> Tolfenamic Acid [extracellular space]

422. transport of D-Glucuronate Telmisartan Glucuronide
   Telmisartan Glucuronide [extracellular space] -> Telmisartan Glucuronide [cytosol]
   Genes: 1276649.3.2404_58.peg

423. beta-glucuronidase reaction product export Telmisartan
   Telmisartan [cytosol] -> Telmisartan [extracellular space]

424. beta-glucuronidase reaction product export thiomethyl-conjugate-acetaminophen
   thiomethyl-conjugate-acetaminophen [cytosol] -> thiomethyl-conjugate-acetaminophen [extracellular space]

425. transport of D-Glucuronate Tolcapone N-Acetyl Amino Glucuronide
   Tolcapone N-Acetyl Amino Glucuronide [extracellular space] -> Tolcapone N-Acetyl Amino Glucuronide [cytosol]
   Genes: 1276649.3.2404_58.peg

426. beta-glucuronidase reaction product export Tolcapone N-Acetyl Amino Metabolite
   Tolcapone N-Acetyl Amino Metabolite [cytosol] -> Tolcapone N-Acetyl Amino Metabolite [extracellular space]

427. transport of D-Glucuronate Tolcapone Amine Glucuronide
   Tolcapone Amine Glucuronide [extracellular space] -> Tolcapone Amine Glucuronide [cytosol]
   Genes: 1276649.3.2404_58.peg

428. beta-glucuronidase reaction product export Tolcapone Amine Derivative
   Tolcapone Amine Derivative [cytosol] -> Tolcapone Amine Derivative [extracellular space]

429. transport of D-Glucuronate Tolcapone 3-Beta-D-Glucuronide
   Tolcapone 3-Beta-D-Glucuronide [extracellular space] -> Tolcapone 3-Beta-D-Glucuronide [cytosol]
   Genes: 1276649.3.2404_58.peg

430. beta-glucuronidase reaction product export Tolcapone?è
   Tolcapone [cytosol] -> Tolcapone [extracellular space]

431. beta-glucuronidase reaction product export Tempol Hydroxylamine
   Tempol Hydroxylamine [cytosol] -> Tempol Hydroxylamine [extracellular space]

432. transport of D-Glucuronate Tempol 1-O-Glucuronide And 4-O-Glucoside
   Tempol 1-O-Glucuronide And 4-O-Glucoside [extracellular space] -> Tempol 1-O-Glucuronide And 4-O-Glucoside [cytosol]
   Genes: 1276649.3.2404_58.peg

433. transport of D-Glucuronate Tempol 4-O-Glucuronide
   Tempol 4-O-Glucuronide [extracellular space] -> Tempol 4-O-Glucuronide [cytosol]
   Genes: 1276649.3.2404_58.peg

434. beta-glucuronidase reaction product export Tempol 4-O-Glucoside
   Tempol 4-O-Glucoside [cytosol] -> Tempol 4-O-Glucoside [extracellular space]

435. trehalose transport via PEP:Pyr PTS, EC 2.7.1.69
   Phosphoenolpyruvate [cytosol] + Trehalose [extracellular space] -> Pyruvate [cytosol] + alpha,alpha-Trehalose 6-phosphate [cytosol]
   Genes: unknown gene and TIA1EST31_RS09175 and unknown genes

436. L-tryptophan reversible transport via proton symport
   proton [extracellular space] + L-tryptophan [extracellular space] <-> proton [cytosol] + L-tryptophan [cytosol]
   Genes: 1276649.3.2096_17.peg

437. transport of D-Glucuronate thiomethyl-sulphoxide-acetaminophen-glucuronide
   thiomethyl-sulphoxide-acetaminophen-glucuronide [extracellular space] -> thiomethyl-sulphoxide-acetaminophen-glucuronide [cytosol]
   Genes: 1276649.3.2404_58.peg

438. L-tyrosine reversible transport via proton symport
   proton [extracellular space] + L-tyrosine [extracellular space] <-> proton [cytosol] + L-tyrosine [cytosol]
   Genes: 1276649.3.2096_17.peg

439. uracil transport in via proton symport reversible
   proton [extracellular space] + uracil [extracellular space] <-> proton [cytosol] + uracil [cytosol]
   Genes: (TIA1EST31_RS00635 or TIA1EST31_RS07880) or TIA1EST31_RS08370

440. L-valine reversible transport via proton symport
   proton [extracellular space] + L-valine [extracellular space] <-> proton [cytosol] + L-valine [cytosol]
   Genes: TIA1EST31_RS01485

441. Transport of estriol-16-glucuronide
   16-Glucuronide-estriol [extracellular space] -> 16-Glucuronide-estriol [cytosol]
   Genes: 1276649.3.2404_58.peg

442. Postulated Transport Reaction
   Riboflavin [extracellular space] <-> Riboflavin [cytosol]
   Genes: 1276649.3.1482.peg

443. Y+Lat2 Utilized Transport
   L-arginine [extracellular space] + Ornithine [cytosol] <-> L-arginine [cytosol] + Ornithine [extracellular space]
   Genes: 1276649.3.1065.peg or 1276649.3.620.peg

444. Major Facilitator(MFS) TCDB:2.A.1.14.6
   Chloride [extracellular space] <-> Chloride [cytosol]
   Genes: WP_002519742.1 or WP_002515888.1 or TIA1EST31_RS00435 or TIA1EST31_RS10440

445. Major Facilitator (Mfs) Tcdb:2.A.18.8.1
   proton [extracellular space] + L-serine [extracellular space] -> proton [cytosol] + L-serine [cytosol]

446. Major Facilitator (Mfs) Tcdb:2.A.1.44.1
   L-serine [extracellular space] <-> L-serine [cytosol]
   Genes: 1276649.3.241_12.peg

447. Copper transport via ABC system, EC 3.6.3.4
   ATP [cytosol] + Cu2+ [extracellular space] + Water [cytosol] -> ADP [cytosol] + Cu2+ [cytosol] + proton [cytosol] + hydrogenphosphate [cytosol]
   Genes: TIA1EST31_RS07545 or TIA1EST31_RS00485

448. Copper export via ATPase, EC 3.6.3, 3.6.3.4
   ATP [cytosol] + Cu2+ [cytosol] + Water [cytosol] -> ADP [cytosol] + Cu2+ [extracellular space] + proton [cytosol] + hydrogenphosphate [cytosol]
   Genes: TIA1EST31_RS07545 or TIA1EST31_RS00485

449. transport of D-Glucuronate Hesperetin 3-O-Glucuronide (Aglycone Of Hesperidin)
   Hesperetin 3-O-Glucuronide (Aglycone Of Hesperidin) [extracellular space] -> Hesperetin 3-O-Glucuronide (Aglycone Of Hesperidin) [cytosol]
   Genes: 1276649.3.2404_58.peg

450. beta-glucuronidase reaction product export Hesperetin 3-O-Glucuronide (Aglycone Of Hesperidin)
   Hesperetin 3-O-Glucuronide (Aglycone Of Hesperidin) [cytosol] -> Hesperetin 3-O-Glucuronide (Aglycone Of Hesperidin) [extracellular space]

451. transport of D-Glucuronate Hesperetin 7-O-Glucuronide (Aglycone Of Hesperidin)
   Hesperetin 7-O-Glucuronide (Aglycone Of Hesperidin) [extracellular space] -> Hesperetin 7-O-Glucuronide (Aglycone Of Hesperidin) [cytosol]
   Genes: 1276649.3.2404_58.peg

452. beta-glucuronidase reaction product export Hesperetin 7-O-Glucuronide (Aglycone Of Hesperidin)
   Hesperetin 7-O-Glucuronide (Aglycone Of Hesperidin) [cytosol] -> Hesperetin 7-O-Glucuronide (Aglycone Of Hesperidin) [extracellular space]

453. magnesium transport via ABC system, EC 3.6.3.2
   ATP [cytosol] + Water [cytosol] + magnesium [extracellular space] -> ADP [cytosol] + proton [cytosol] + magnesium [cytosol] + hydrogenphosphate [cytosol]

454. magnesium transport in/out via permease (no H+)
   magnesium [cytosol] <-> magnesium [extracellular space]
   Genes: (WP_002516543.1 or WP_002515179.1) or TIA1EST31_RS02870

455. D-ribose transport out via ABC system
   ATP [cytosol] + Water [cytosol] + D-ribose [cytosol] -> ADP [cytosol] + proton [cytosol] + hydrogenphosphate [cytosol] + D-ribose [extracellular space]
   Genes: TIA1EST31_RS10745 and TIA1EST31_RS10735 and TIA1EST31_RS10740 and TIA1EST31_RS10725

456. D-ribose transport via ABC system, EC 3.6.3.17
   ATP [cytosol] + Water [cytosol] + D-ribose [extracellular space] -> ADP [cytosol] + proton [cytosol] + hydrogenphosphate [cytosol] + D-ribose [cytosol]
   Genes: TIA1EST31_RS10740 and TIA1EST31_RS10725 and TIA1EST31_RS10745 and TIA1EST31_RS10735

457. transport of D-Glucuronate N-(2-Methyl-3-Chloro-5-Hydroxyphenyl)-Anthranilic Acid
   N-(2-Methyl-3-Chloro-5-Hydroxyphenyl)-Anthranilic Acid [extracellular space] -> N-(2-Methyl-3-Chloro-5-Hydroxyphenyl)-Anthranilic Acid [cytosol]
   Genes: 1276649.3.2404_58.peg

458. beta-glucuronidase reaction product export N-(2-Methyl-3-Chloro-5-Hydroxyphenyl)-Anthranilic Acid
   N-(2-Methyl-3-Chloro-5-Hydroxyphenyl)-Anthranilic Acid [cytosol] -> N-(2-Methyl-3-Chloro-5-Hydroxyphenyl)-Anthranilic Acid [extracellular space]

Subsystem: Transport, extracellular